BiGGr 562_16323: Valine, leucine, and isoleucine metabolism
Organism: Escherichia coli (genome 562.16323)
16 reactions and 16 genes.
The model file names no subsystems; reactions are grouped by the subsystem or pathway that their identifiers have in BiGG, VMH, KEGG or MetaCyc, so a group may be only a fragment of its pathway.

1. 3-isopropylmalate dehydrogenase (IPMD), EC 1.1.1.85
   (2R,3S)-3-isopropylmalate(2-) + NAD(1-) => (2S)-2-isopropyl-3-oxosuccinate(2-) + hydron + NADH(2-)  (cytosol)
   Genes: BPCIENNM_04290 or BPCIENNM_02361

2. 2-Oxo-4-methyl-3-carboxypentanoate decarboxylation (OMCDC), EC 1.1.1.85
   (2S)-2-isopropyl-3-oxosuccinate(2-) + hydron => 4-methyl-2-oxopentanoate + CO2  (cytosol)
   Genes: none (spontaneous)

3. leucine transaminase (irreversible) (LEUTAi), EC 2.6.1.42, 2.6.1.6, 2.6.1.67
   4-methyl-2-oxopentanoate + L-glutamate(1-) => 2-oxoglutarate(2-) + L-leucine zwitterion  (cytosol)
   Genes: BPCIENNM_00138 or BPCIENNM_04765

4. isoleucine transaminase (ILETA), EC 2.6.1.42
   2-oxoglutarate(2-) + L-isoleucine zwitterion <=> (S)-3-methyl-2-oxovalerate + L-glutamate(1-)  (cytosol)
   Genes: BPCIENNM_00138

5. valine transaminase (VALTA), EC 2.6.1.42, 2.6.1.6
   2-oxoglutarate(2-) + L-valine zwitterion <=> 3-methyl-2-oxobutanoate + L-glutamate(1-)  (cytosol)
   Genes: BPCIENNM_00138

6. 2-isopropylmalate synthase (IPPS), EC 2.3.3.13
   3-methyl-2-oxobutanoate + acetyl-CoA(4-) + H2O => (2S)-2-isopropylmalate(2-) + coenzyme A(4-) + hydron  (cytosol)
   Genes: BPCIENNM_04289

7. 2-isopropylmalate hydratase (IPPMIb), EC 4.2.1.33
   2-isopropylmaleate(2-) + H2O <=> (2S)-2-isopropylmalate(2-)  (cytosol)
   Genes: BPCIENNM_04292 and BPCIENNM_04291

8. 2-aceto-2-hydroxybutanoate synthase (ACHBS), EC 2.2.1.6
   2-oxobutanoate + hydron + pyruvate => (S)-2-acetyl-2-hydroxybutanoate + CO2  (cytosol)
   Genes: (BPCIENNM_00041 and BPCIENNM_00042) or (BPCIENNM_04287 and BPCIENNM_04286)

9. ketol-acid reductoisomerase (2-Acetolactate) (KARA2), EC 1.1.1.86
   (S)-2-acetyl-2-hydroxybutanoate + hydron + NADPH(4-) <=> (2R,3R)-2,3-dihydroxy-3-methylpentanoate + NADP(3-)  (cytosol)
   Genes: BPCIENNM_00142

10. Dihydroxy-acid dehydratase (2,3-dihydroxy-3-methylpentanoate) (DHAD2), EC 4.2.1.9
   (2R,3R)-2,3-dihydroxy-3-methylpentanoate => (S)-3-methyl-2-oxovalerate + H2O  (cytosol)
   Genes: BPCIENNM_00139

11. ketol-acid reductoisomerase (2,3-dihydroxy-3-methylbutanoate) (KARA1), EC 1.1.1.383, 1.1.1.86
   (R)-2,3-dihydroxy-3-methylbutanoate + NADP(3-) <=> (2S)-2-hydroxy-2-methyl-3-oxobutanoate + hydron + NADPH(4-)  (cytosol)
   Genes: BPCIENNM_00142

12. acetolactate synthase (ACLS), EC 2.2.1.6
   hydron + 2 pyruvate => (2S)-2-hydroxy-2-methyl-3-oxobutanoate + CO2  (cytosol)
   Genes: (BPCIENNM_04287 and BPCIENNM_04286) or (BPCIENNM_00041 and BPCIENNM_00042)

13. Valine-pyruvate aminotransferase (VPAMTr), EC 2.6.1.66
   3-methyl-2-oxobutanoate + L-alanine <=> pyruvate + L-valine zwitterion  (cytosol)
   Genes: BPCIENNM_04971

14. dihydroxy-acid dehydratase (2,3-dihydroxy-3-methylbutanoate) (DHAD1), EC 4.2.1.9
   (R)-2,3-dihydroxy-3-methylbutanoate => 3-methyl-2-oxobutanoate + H2O  (cytosol)
   Genes: BPCIENNM_00139

15. 3-isopropylmalate dehydratase (IPPMIa), EC 4.2.1.33
   (2R,3S)-3-isopropylmalate(2-) <=> 2-isopropylmaleate(2-) + H2O  (cytosol)
   Genes: BPCIENNM_04292 and BPCIENNM_04291

16. L-threonine deaminase (THRD_L), EC 4.3.1.19
   L-threonine zwitterion => 2-oxobutanoate + ammonium  (cytosol)
   Genes: BPCIENNM_00140 or BPCIENNM_00741